Propanoate metabolism in Helicobacter pylori PeCan18
Subsystem of Path2Models BMID000000142555, a genome-scale metabolic model of Helicobacter pylori PeCan18. It holds 6 reactions and 12 genes.
The model assigns no subsystems; reactions are grouped by the KEGG pathway of their KEGG reaction, so a group may be only a fragment of its pathway. Arrows are two-way because the pipeline did not curate directions.

1. Acetyl-CoA:acetyl-CoA C-acetyltransferase (MNXR341_i), EC 2.3.1.16, 2.3.1.9
   CoA + acetoacetyl-CoA(4-) ⇌ 2 acetyl-CoA(4-)  (intracellular)
   Genes: HPPC18_03410

2. Acetyl-CoA:carbon-dioxide ligase (ADP-forming) (MNXR358_i), EC 6.4.1.2
   H(+) + malonyl-CoA(5-) + ADP + phosphate ⇌ acetyl-CoA(4-) + ATP + bicarbonate  (intracellular)
   Genes: HPPC18_02670 or HPPC18_04675 or HPPC18_05360 or HPPC18_05365

3. (2S,3R)-3-Hydroxybutane-1,2,3-tricarboxylate hydro-lyase (MNXR3548_i), EC 4.2.1.99
   (2S,3R)-3-hydroxybutane-1,2,3-tricarboxylate ⇌ (Z)-but-2-ene-1,2,3-tricarboxylate + H2O  (intracellular)
   Genes: HPPC18_03855

4. ATP:propanoate phosphotransferase (MNXR4375_i), EC 2.7.2.1, 2.7.2.15
   ATP + propionate ⇌ propanoyl phosphate + ADP  (intracellular)
   Genes: HPPC18_04440

5. propanoyl-CoA:phosphate propanoyltransferase (MNXR4501_i), EC 2.3.1.8, 2.3.1.n10
   CoA + propanoyl phosphate ⇌ propionyl-CoA(4-) + phosphate  (intracellular)
   Genes: HPPC18_04445

6. 2-oxobutanoate:ferredoxin 2-oxidoreductase (CoA-propanoylating) (MNXR6978_i), EC 1.2.7.1, 1.2.7.2
   2 H(+) + CO(2) + 2 reduced ferredoxin + propionyl-CoA(4-) ⇌ CoA + 2-oxobutanoate + 2 oxidized ferredoxin  (intracellular)
   Genes: HPPC18_05495 or HPPC18_05500 or HPPC18_05505 or HPPC18_05510